Nitrotoluene degradation in Salmonella heidelberg (strain SL476)
Subsystem of Path2Models BMID000000141208, a genome-scale metabolic model of Salmonella heidelberg (strain SL476). It holds 4 reactions and 9 genes.
The model assigns no subsystems; reactions are grouped by the KEGG pathway of their KEGG reaction, so a group may be only a fragment of its pathway. Arrows are two-way because the pipeline did not curate directions.

1. R08034 (MNXR17778_i), EC 1.12.7.2, 1.12.99.6, 1.2.7.1, 1.2.7.4, 1.2.99.2, 2.1.1.245
   2,4-Diamino-6-nitrotoluene <=> 2,4-Diamino-6-hydroxylaminotoluene  (intracellular)
   Genes: SeHA_C1709 or SeHA_C1710 or SeHA_C1984 or SeHA_C1985 or SeHA_C3394 or SeHA_C3397

2. R08042 (MNXR17785_i), EC 1.-.-.-
   H2O + 2-hydroxylamino-4,6-dinitrotoluene + 2 NAD(+) <=> 2 H(+) + 2 NADH(2-) + 2,4,6-trinitrotoluene  (intracellular)
   Genes: SeHA_C0690 or SeHA_C1008 or SeHA_C1606

3. R08017 (MNXR17762_i), EC 1.-.-.-
   2 H(+) + 2 NADH(2-) + 2,4,6-trinitrotoluene <=> 4-hydroxylamino-2,6-dinitrotoluene + H2O + 2 NAD(+)  (intracellular)
   Genes: SeHA_C0690 or SeHA_C1008 or SeHA_C1606

4. R08014 (MNXR8970_i), EC 1.-.-.-, 1.7.1.-
   2 H(+) + 2,4,6-trinitrotoluene + 2 NADPH <=> 4-hydroxylamino-2,6-dinitrotoluene + H2O + 2 NADP(+)  (intracellular)
   Genes: SeHA_C0690 or SeHA_C1008 or SeHA_C1606